One subsystem of Path2Models BMID000000142125, a genome-scale metabolic model of Blattabacterium sp. (Panesthia angustipennis spadica) str. BPAA: 13 reactions and 9 genes.
The model assigns no subsystems; reactions are grouped by the KEGG pathway of their KEGG reaction, so a group may be only a fragment of its pathway. Arrows are two-way because the pipeline did not curate directions.

1. UDP-N-acetylmuramoyl-L-alanyl-D-glutamyl-meso-2,6-diaminoheptanedioate:D-alanyl-D-alanine ligase(ADP-forming), EC 6.3.2.10, 6.3.2.15
   H(+) + UDP-N-acetylmuramoyl-L-alanyl-D-glutamyl-6-carboxy-L-lysyl-D-alanyl-D-alanine + ADP + phosphate ⇌ UDP-N-acetylmuramoyl-L-alanyl-D-gamma-glutamyl-meso-2,6-diaminoheptanedioate(4-) + ATP + D-alanyl-D-alanine  (intracellular)
   Genes: BPAA_534
   KEGG R04617

2. UDP-N-acetylmuramoyl-L-alanyl-D-glutamyl-L-lysine:alanyl-D-alanine ligase (ADP-forming), EC 6.3.2.10
   H(+) + ADP + UDP-N-acetyl-alpha-D-muramoyl-L-alanyl-gamma-D-glutamyl-L-lysyl-D-alanyl-D-alanine + phosphate ⇌ ATP + D-alanyl-D-alanine + UDP-N-acetylmuramoyl-L-alanyl-D-gamma-glutamyl-L-lysine(3-)  (intracellular)
   Genes: BPAA_534
   KEGG R04573

3. D-alanine:D-alanine ligase (ADP-forming), EC 6.3.2.4
   H(+) + D-alanyl-D-alanine + ADP + phosphate ⇌ 2 D-alanine zwitterion + ATP  (intracellular)
   Genes: BPAA_508
   KEGG R01150

4. UDP-N-acetylmuramoyl-L-alanyl-D-glutamate:(L)-meso-2,6-diaminoheptanedioate gamma-ligase (ADP-forming), EC 6.3.2.13
   H(+) + UDP-N-acetylmuramoyl-L-alanyl-D-gamma-glutamyl-meso-2,6-diaminoheptanedioate(4-) + ADP + phosphate ⇌ ATP + meso-2,6-diaminopimelic acid dizwitterion + UDP-N-acetylmuramoyl-L-alanyl-D-glutamate(4-)  (intracellular)
   Genes: BPAA_254
   KEGG R02788

5. UDP-N-acetylmuramate:L-alanine ligase (ADP-forming), EC 6.3.2.8
   H(+) + UDP-N-acetylmuramoyl-L-alaninate(3-) + ADP + phosphate ⇌ ATP + L-alanine zwitterion + UDP-N-acetyl-alpha-D-muramate  (intracellular)
   Genes: BPAA_259
   KEGG R03193

6. UDP-N-acetylmuramate:NADP+ oxidoreductase, EC 1.1.1.158
   H(+) + NADH(2-) + UDP-N-acetyl-3-O-(1-carboxylatovinyl)-alpha-D-glucosamine ⇌ UDP-N-acetyl-alpha-D-muramate + NAD(+)  (intracellular)
   Genes: BPAA_268
   KEGG R03191

7. UDP-N-acetylmuramate:NADP+ oxidoreductase, EC 1.1.1.158
   H(+) + UDP-N-acetyl-3-O-(1-carboxylatovinyl)-alpha-D-glucosamine + NADPH ⇌ NADP(+) + UDP-N-acetyl-alpha-D-muramate  (intracellular)
   Genes: BPAA_268
   KEGG R03192

8. undecaprenyl-diphosphate phosphohydrolase, EC 3.6.1.27
   H2O + Undecaprenyl diphosphate ⇌ H(+) + ditrans,octacis-undecaprenyl phosphate + phosphate  (intracellular)
   Genes: BPAA_282
   KEGG R05627

9. UDPMurAc(oyl-L-Ala-D-gamma-Glu-L-Lys-D-Ala-D-Ala):undecaprenyl-phosphate phospho-N-acetylmuramoyl-pentapeptide-transferase, EC 2.7.8.13
   undecaprenyldiphosphonato-N-acetylmuramoyl-L-alanyl-D-gamma-glutamyl-L-lysyl-D-alanyl-D-alanine + UMP(2-) ⇌ UDP-N-acetyl-alpha-D-muramoyl-L-alanyl-gamma-D-glutamyl-L-lysyl-D-alanyl-D-alanine + ditrans,octacis-undecaprenyl phosphate  (intracellular)
   Genes: BPAA_255
   KEGG R05629

10. UDP-N-acetylmuramoyl-L-alanyl-gamma-D-glutamyl-meso-2,6-diaminopimeloyl-D-alanyl-D-alanine:undecaprenyl-phosphate phospho-N-acetylmuramoyl-pentapeptide-transferase, EC 2.7.8.13
   UDP-N-acetylmuramoyl-L-alanyl-D-glutamyl-6-carboxy-L-lysyl-D-alanyl-D-alanine + ditrans,octacis-undecaprenyl phosphate ⇌ N-acetylmuramoyl-L-alanyl-D-glutamyl-meso-2,6-diaminopimelyl-D-alanyl-D-alanine-diphosphoundecaprenol + UMP(2-)  (intracellular)
   Genes: BPAA_255
   KEGG R05630

11. UDP-N-acetyl-D-glucosamine:undecaprenyl-diphospho-N-acetylmuramoyl-L-alanyl-gamma-D-glutamyl-meso-2,6-diaminopimeloyl-D-alanyl-D-alanine 4-beta-N-acetylglucosaminlytransferase, EC 2.4.1.227
   H(+) + N-acetylmuramoyl-L-alanyl-D-glutamyl-meso-2,6-diaminopimelyl-D-alanyl-D-alanine-diphosphoundecaprenyl-N-acetylglucosamine + UDP ⇌ N-acetylmuramoyl-L-alanyl-D-glutamyl-meso-2,6-diaminopimelyl-D-alanyl-D-alanine-diphosphoundecaprenol + UDP-N-acetyl-alpha-D-glucosamine(2-)  (intracellular)
   Genes: BPAA_258
   KEGG R05032, R06174

12. Phosphoenolpyruvate:UDP-N-acetyl-D-glucosamine 1-carboxyvinyl-transferase, EC 2.5.1.7
   UDP-N-acetyl-alpha-D-glucosamine(2-) + phosphoenolpyruvate ⇌ UDP-N-acetyl-3-O-(1-carboxylatovinyl)-alpha-D-glucosamine + phosphate  (intracellular)
   Genes: BPAA_499
   KEGG R00660

13. UDP-N-acetyl-D-glucosamine:N-acetyl-alpha-D-muramyl(oyl-L-Ala-gamma-D-Glu-L-Lys-D-Ala-D-Ala)-diphosphoundecaprenol 4-beta-N-acetylglucosaminlytransferase, EC 2.4.1.227
   H(+) + undecaprenyldiphosphonato-N-acetyl-(N-acetylglucosaminyl)muramoyl-L-alanyl-gamma-D-glutamyl-L-lysyl-D-alanyl-D-alanine + UDP ⇌ undecaprenyldiphosphonato-N-acetylmuramoyl-L-alanyl-D-gamma-glutamyl-L-lysyl-D-alanyl-D-alanine + UDP-N-acetyl-alpha-D-glucosamine(2-)  (intracellular)
   Genes: BPAA_258
   KEGG R05662, R06173

Subsystem: Peptidoglycan biosynthesis